One subsystem of Model Exported from COBRA Toolbox (emilpaulitz/PCM), a genome-scale metabolic model of an organism or community that the file does not name: 50 reactions and 55 genes.

- adenylo-succinate → Adenosine 5-monophosphate + Fumarate in the chloroplast. N6-(1,2-dicarboxyethyl)AMP AMP-lyase (fumarate-forming) (EC 4.3.2.2), no gene assigned.
- Adenosine 5-triphosphate + Adenosine 5-monophosphate ⇌ 2 Adenosine 5-diphosphate in the chloroplast. ATP:AMP phosphotransferase (EC 2.7.4.3), encoded by KIW84_010529.
- Adenosine 5-triphosphate + H+, proton + NDP ⇌ Adenosine 5-diphosphate + Nucleoside triphosphate in the chloroplast. ATP:nucleoside-diphosphate phosphotransferase (EC 2.7.4.6), encoded by KIW84_041998 or KIW84_070730.
- Adenosine 5-triphosphate + H+, proton + IDP ⇌ Adenosine 5-diphosphate + ITP in the chloroplast. ATP:IDP phosphotransferase (EC 2.7.4.6), encoded by KIW84_041998 or KIW84_070730.
- Adenosine 5-triphosphate + Uridine 5-phosphate ⇌ Adenosine 5-diphosphate + Uridine diphosphate in the chloroplast. ATP:UMP phosphotransferase (EC 2.7.4.14, 2.7.4.22), encoded by KIW84_071288.
- Adenosine 5-triphosphate + dAMP ⇌ Adenosine 5-diphosphate + dADP in the chloroplast. ATP:dAMP phosphotransferase (EC 2.7.4.3), encoded by KIW84_010529.
- Adenosine 5-triphosphate + H+, proton + dTDP ⇌ Adenosine 5-diphosphate + dTTP in the chloroplast. ATP:dTDP phosphotransferase (EC 2.7.4.6), encoded by KIW84_041998 or KIW84_070730.
- Adenosine 5-triphosphate + H+, proton + dCDP ⇌ Adenosine 5-diphosphate + dCTP in the chloroplast. ATP:dCDP phosphotransferase (EC 2.7.4.6), encoded by KIW84_041998 or KIW84_070730.
- Adenosine 5-triphosphate + dUDP ⇌ Adenosine 5-diphosphate + dUTP in the chloroplast. ATP:dUDP phosphotransferase (EC 2.7.4.6), encoded by KIW84_041998 or KIW84_070730.
- Adenosine 5-triphosphate + H+, proton + dIDP ⇌ Adenosine 5-diphosphate + dITP in the chloroplast. ATP:dIDP phosphotransferase (EC 2.7.4.6), encoded by KIW84_041998 or KIW84_070730.
- Adenosine 5-triphosphate + GMP ⇌ Adenosine 5-diphosphate + Guanosine diphosphate + 2 H+, proton in the chloroplast. ATP:GMP phosphotransferase (EC 2.7.4.8), encoded by KIW84_014974. Imported from aragem model, gpr from Uniprot
- Adenosine 5-triphosphate + Cytidine 5-monophosphate ⇌ Adenosine 5-diphosphate + CDP in the chloroplast. ATP:CMP phosphotransferase (EC 2.7.4.14, 2.7.4.25), no gene assigned. Imported from aragem model, gpr from Uniprot
- Adenosine 5-triphosphate + CDP → Adenosine 5-diphosphate + Cytidine triphosphate in the chloroplast. ATP:CDP phosphotransferase (EC 2.7.4.6), encoded by KIW84_041998 or KIW84_070730.
- Adenosine 5-triphosphate + H+, proton + dGDP → Adenosine 5-diphosphate + dGTP in the chloroplast. ATP:dGDP phosphotransferase (EC 2.7.4.6), encoded by KIW84_041998 or KIW84_070730.
- Adenosine 5-triphosphate + H+, proton + dTMP → Adenosine 5-diphosphate + dTDP in the chloroplast. ATP:dTMP phosphotransferase (EC 2.7.4.12, 2.7.4.9), encoded by KIW84_056816. Imported from aragem model, gpr from Uniprot
- Adenosine 5-triphosphate + H+, proton + Thymidine → Adenosine 5-diphosphate + dTMP in the chloroplast. ATP:thymidine 5'-phosphotransferase (EC 2.7.1.145, 2.7.1.21), encoded by KIW84_014781. Imported from aragem model, gpr from Uniprot
- Adenosine 5-triphosphate + H+, proton + Deoxyuridine → Adenosine 5-diphosphate + dUMP in the chloroplast. ATP:deoxyuridine 5'-phosphotransferase (EC 2.7.1.145, 2.7.1.21), encoded by KIW84_014781. Imported from aragem model, gpr from Uniprot
- H2O, water + NAD+ + H+, proton + Inosine 5-Monophosphate ⇌ NADH + Xanthosine 5'-phosphate in the chloroplast. IMP:NAD+ oxidoreductase (EC 1.1.1.205), no gene assigned. Evidence and GPR from Uniprot or BRENDA
- H2O, water + Adenosine 5-triphosphate + Glutamine + Xanthosine 5'-phosphate → Diphosphate, Pyrophosphate + Adenosine 5-monophosphate + Glutamate + 2 H+, proton + GMP in the chloroplast. xanthosine-5'-phosphate:L-glutamine amido-ligase (AMP-forming) (EC 6.3.5.2), encoded by lcl_JAMSHJ010000005.1_prot_KAI5405107.1_2900 or lcl_JAMSHJ010000005.1_prot_KAI5405108.1_2902. Evidence and GPR from Uniprot or BRENDA
- Diphosphate, Pyrophosphate + Adenosine 5-monophosphate ⇌ 5-Phosphoribosyl 1-pyrophosphate + Adenine in the chloroplast. AMP:diphosphate phospho-D-ribosyltransferase (EC 2.4.2.7), encoded by KIW84_051367.
- Orthophosphate + 2 H+, proton + Adenosine ⇌ Adenine + alpha-D-Ribose 1-phosphate in the chloroplast. adenosine:phosphate alpha-D-ribosyltransferase (EC 2.4.2.1), encoded by Potri.001G272700 or Potri.015G038800 or Potri.006G095000 or Potri.005G239900 or Potri.003G126800 or Potri.012G047600 or Potri.001G464400 or Potri.002G167800 or Potri.016G107300 or Potri.009G040200 or Potri.001G104600 or Potri.003G125400 or Potri.016G109300 or Potri.001G272800 or Potri.001G106100 or Potri.011G162500 or Potri.016G033200 or Potri.001G246900 or Potri.009G067200 or Potri.014G094900 or Potri.002G021800 or Potri.009G067100 or Potri.006G035400. Evidence and GPR from Uniprot or BRENDA
- Diphosphate, Pyrophosphate + Uridine 5-phosphate ⇌ Uracil + 5-Phosphoribosyl 1-pyrophosphate in the chloroplast. UMP:diphosphate phospho-alpha-D-ribosyltransferase (EC 2.4.2.9), encoded by KIW84_076580.
- H2O, water + Adenosine 5-monophosphate → Orthophosphate + Adenosine in the chloroplast. adenosine 5'-monophosphate phosphohydrolase (EC 3.1.3.5), encoded by lcl_JAMSHJ010000004.1_prot_KAI5415438.1_1113 or lcl_JAMSHJ010000004.1_prot_KAI5415439.1_1115. Evidence and GPR from Uniprot or BRENDA
- Adenosine 5-triphosphate + Adenosine → Adenosine 5-diphosphate + Adenosine 5-monophosphate + H+, proton in the chloroplast. ATP:adenosine 5'-phosphotransferase (EC 2.7.1.20), encoded by lcl_JAMSHJ010000003.1_prot_KAI5425220.1_1610. Evidence and GPR from Uniprot or BRENDA
- H2O, water + Adenosine 5-monophosphate + H+, proton → Ammonia + Inosine 5-Monophosphate in the chloroplast. AMP aminohydrolase (EC 3.5.4.17, 3.5.4.6), encoded by Potri.006G102000 or Potri.016G119300 or Potri.010G034800. Evidence and GPR from Uniprot or BRENDA
- H2O, water + Inosine 5-Monophosphate → Orthophosphate + Inosine in the chloroplast. inosine 5'-monophosphate phosphohydrolase (EC 3.1.3.5, 3.1.3.99), encoded by lcl_JAMSHJ010000004.1_prot_KAI5415438.1_1113 or lcl_JAMSHJ010000004.1_prot_KAI5415439.1_1115. Evidence and GPR from Uniprot or BRENDA
- Orthophosphate + 2 H+, proton + Inosine → alpha-D-Ribose 1-phosphate + Hypoxanthine in the chloroplast. inosine:phosphate alpha-D-ribosyltransferase (EC 2.4.2.1), encoded by Potri.001G272700 or Potri.015G038800 or Potri.006G095000 or Potri.005G239900 or Potri.003G126800 or Potri.012G047600 or Potri.001G464400 or Potri.002G167800 or Potri.016G107300 or Potri.009G040200 or Potri.001G104600 or Potri.003G125400 or Potri.016G109300 or Potri.001G272800 or Potri.001G106100 or Potri.011G162500 or Potri.016G033200 or Potri.001G246900 or Potri.009G067200 or Potri.014G094900 or Potri.002G021800 or Potri.009G067100 or Potri.006G035400. Evidence and GPR from Uniprot or BRENDA
- H2O, water + Inosine → D-Ribose + Hypoxanthine in the chloroplast. inosine ribohydrolase (EC 3.2.2.1, 3.2.2.2), encoded by Potri.007G144600 or Potri.013G028500 or Potri.010G027000 or Potri.008G197400 or Potri.008G197500. Evidence and GPR from Uniprot or BRENDA
- H2O, water + H+, proton + dUTP → Diphosphate, Pyrophosphate + dUMP in the chloroplast. dUTP nucleotidohydrolase (EC 3.6.1.23), encoded by unknown gene. Evidence and GPR from Uniprot or BRENDA
- H2O, water + H+, proton + Adenosine → Ammonia + Inosine in the chloroplast. adenosine aminohydrolase (EC 3.5.4.4), encoded by Potri.011G000100. Evidence and GPR from Uniprot or BRENDA
- H2O, water + H+, proton + Cytidine → Ammonia + Uridine in the chloroplast. cytidine aminohydrolase (EC 3.5.4.5), encoded by Potri.006G150600 or Potri.018G066400. Evidence and GPR from Uniprot or BRENDA
- Adenosine 5-triphosphate + Uridine → Adenosine 5-diphosphate + H+, proton + Uridine 5-phosphate in the chloroplast. ATP:uridine 5'-phosphotransferase (EC 2.7.1.213, 2.7.1.48), encoded by lcl_JAMSHJ010000003.1_prot_KAI5431153.1_7543 or lcl_JAMSHJ010000003.1_prot_KAI5431154.1_7544 or lcl_JAMSHJ010000004.1_prot_KAI5417254.1_2930 or lcl_JAMSHJ010000007.1_prot_KAI5392220.1_9816 or lcl_JAMSHJ010000007.1_prot_KAI5392221.1_9817. Imported from aragem model, gpr from Uniprot
- Formate + Uridine triphosphate + H+, proton → H2O, water + CO2, carbon dioxide + dUTP in the chloroplast. UTP:formate 2'-oxidoreductase (EC 1.1.98.6), no gene assigned. Evidence and GPR from Uniprot or BRENDA
- H2O, water + Adenosine 5-triphosphate → Diphosphate, Pyrophosphate + Adenosine 5-monophosphate + H+, proton in the chloroplast. ATP pyrophosphohydrolase, no gene assigned.
- Orthophosphate + 2 H+, proton + Guanosine → alpha-D-Ribose 1-phosphate + Guanine in the chloroplast. guanosine:phosphate alpha-D-ribosyltransferase (EC 2.4.2.1, 2.4.2.15), encoded by Potri.001G272700 or Potri.015G038800 or Potri.006G095000 or Potri.005G239900 or Potri.003G126800 or Potri.012G047600 or Potri.001G464400 or Potri.002G167800 or Potri.016G107300 or Potri.009G040200 or Potri.001G104600 or Potri.003G125400 or Potri.016G109300 or Potri.001G272800 or Potri.001G106100 or Potri.011G162500 or Potri.016G033200 or Potri.001G246900 or Potri.009G067200 or Potri.014G094900 or Potri.002G021800 or Potri.009G067100 or Potri.006G035400. Evidence and GPR from Uniprot or BRENDA
- Adenosine 5-triphosphate + H+, proton + Guanosine → Adenosine 5-diphosphate + GMP in the chloroplast. ATP:guanosine 5'-phosphotransferase (EC 2.7.1.73), no gene assigned. Evidence and GPR from Uniprot or BRENDA
- H2O, water + GMP → Orthophosphate + 2 H+, proton + Guanosine in the chloroplast. guanosine 5'-monophosphate phosphohydrolase (EC 3.1.3.5), encoded by lcl_JAMSHJ010000004.1_prot_KAI5415438.1_1113 or lcl_JAMSHJ010000004.1_prot_KAI5415439.1_1115. Evidence and GPR from Uniprot or BRENDA
- H2O, water + H+, proton + Deoxycytidine → Ammonia + Deoxyuridine in the chloroplast. deoxycytidine aminohydrolase (EC 3.5.4.5), encoded by Potri.006G150600 or Potri.018G066400. Evidence and GPR from Uniprot or BRENDA
- H2O, water + H+, proton + dCMP → Ammonia + dUMP in the chloroplast. dCMP aminohydrolase (EC 3.5.4.12), encoded by Potri.012G097800 or Potri.015G096400. Evidence and GPR from Uniprot or BRENDA
- H2O, water + Cytidine 5-monophosphate → Orthophosphate + Cytidine in the chloroplast. cytidine-5'-monophosphate phosphohydrolase (EC 3.1.3.5, 3.1.3.91), encoded by lcl_JAMSHJ010000004.1_prot_KAI5415438.1_1113 or lcl_JAMSHJ010000004.1_prot_KAI5415439.1_1115. Evidence and GPR from Uniprot or BRENDA
- Adenosine 5-triphosphate + Cytidine → Adenosine 5-diphosphate + Cytidine 5-monophosphate + H+, proton in the chloroplast. ATP:cytidine 5'-phosphotransferase (EC 2.7.1.213, 2.7.1.48), encoded by lcl_JAMSHJ010000003.1_prot_KAI5431153.1_7543 or lcl_JAMSHJ010000003.1_prot_KAI5431154.1_7544 or lcl_JAMSHJ010000004.1_prot_KAI5417254.1_2930 or lcl_JAMSHJ010000007.1_prot_KAI5392220.1_9816 or lcl_JAMSHJ010000007.1_prot_KAI5392221.1_9817. Imported from aragem model, gpr from Uniprot
- Guanosine triphosphate + Cytidine → Guanosine diphosphate + Cytidine 5-monophosphate + H+, proton in the chloroplast. GTP:cytidine 5'-phosphotransferase (EC 2.7.1.48), encoded by lcl_JAMSHJ010000003.1_prot_KAI5431153.1_7543 or lcl_JAMSHJ010000003.1_prot_KAI5431154.1_7544 or lcl_JAMSHJ010000004.1_prot_KAI5417254.1_2930 or lcl_JAMSHJ010000007.1_prot_KAI5392220.1_9816 or lcl_JAMSHJ010000007.1_prot_KAI5392221.1_9817. Imported from aragem model, gpr from Uniprot
- Adenosine 5-triphosphate + Guanosine diphosphate → Adenosine 5-diphosphate + Guanosine triphosphate in the chloroplast. ATP:GDP phosphotransferase (EC 2.7.4.6), encoded by KIW84_041998 or KIW84_070730.
- Guanosine triphosphate + Uridine → Guanosine diphosphate + H+, proton + Uridine 5-phosphate in the chloroplast. GTP:uridine 5'-phosphotransferase (EC 2.7.1.48), encoded by lcl_JAMSHJ010000003.1_prot_KAI5431153.1_7543 or lcl_JAMSHJ010000003.1_prot_KAI5431154.1_7544 or lcl_JAMSHJ010000004.1_prot_KAI5417254.1_2930 or lcl_JAMSHJ010000007.1_prot_KAI5392220.1_9816 or lcl_JAMSHJ010000007.1_prot_KAI5392221.1_9817. Imported from aragem model, gpr from Uniprot
- H2O, water + Uridine 5-phosphate → Orthophosphate + Uridine in the chloroplast. uridine 5'-monophosphate phosphohydrolase (EC 3.1.3.5), encoded by lcl_JAMSHJ010000004.1_prot_KAI5415438.1_1113 or lcl_JAMSHJ010000004.1_prot_KAI5415439.1_1115. Evidence and GPR from Uniprot or BRENDA
- H2O, water + Xanthosine 5'-phosphate → Orthophosphate + 2 H+, proton + Xanthosine in the chloroplast. xanthosine 5'-phosphate phosphohydrolase (EC 3.1.3.5), encoded by lcl_JAMSHJ010000004.1_prot_KAI5415438.1_1113 or lcl_JAMSHJ010000004.1_prot_KAI5415439.1_1115. Evidence and GPR from Uniprot or BRENDA
- H2O, water + dCTP → Ammonia + 3 H+, proton + dUTP in the chloroplast. dCTP aminohydrolase (EC 3.5.4.13), no gene assigned. Evidence and GPR from Uniprot or BRENDA
- Adenosine 5-triphosphate + Ammonia + Xanthosine 5'-phosphate → Diphosphate, Pyrophosphate + Adenosine 5-monophosphate + 2 H+, proton + GMP in the chloroplast. xanthosine-5'-phosphate:ammonia ligase (AMP-forming) (EC 6.3.5.2), no gene assigned. Evidence and GPR from Uniprot or BRENDA
- Adenosine 5-triphosphate + dADP → Adenosine 5-diphosphate + dATP in the chloroplast. ATP:dADP phosphotransferase (EC 2.7.4.6), encoded by KIW84_041998 or KIW84_070730.
- Adenosine 5-triphosphate + Uridine diphosphate → Adenosine 5-diphosphate + Uridine triphosphate in the chloroplast. ATP:UDP phosphotransferase (EC 2.7.4.6), encoded by KIW84_041998 or KIW84_070730.

Genes: KIW84_010529, KIW84_041998, KIW84_070730, KIW84_071288, KIW84_051367, lcl_JAMSHJ010000003.1_prot_KAI5431153.1_7543, lcl_JAMSHJ010000003.1_prot_KAI5431154.1_7544, lcl_JAMSHJ010000004.1_prot_KAI5417254.1_2930, lcl_JAMSHJ010000007.1_prot_KAI5392220.1_9816, lcl_JAMSHJ010000007.1_prot_KAI5392221.1_9817, KIW84_056816, KIW84_014974, KIW84_076580, KIW84_014781, lcl_JAMSHJ010000004.1_prot_KAI5415438.1_1113, lcl_JAMSHJ010000004.1_prot_KAI5415439.1_1115, lcl_JAMSHJ010000003.1_prot_KAI5425220.1_1610, lcl_JAMSHJ010000005.1_prot_KAI5405107.1_2900, lcl_JAMSHJ010000005.1_prot_KAI5405108.1_2902, Potri.011G000100, Potri.006G150600, Potri.018G066400, Potri.001G272700, Potri.015G038800, Potri.006G095000, Potri.005G239900, Potri.003G126800, Potri.012G047600, Potri.001G464400, Potri.002G167800, Potri.016G107300, Potri.009G040200, Potri.001G104600, Potri.003G125400, Potri.016G109300, Potri.001G272800, Potri.001G106100, Potri.011G162500, Potri.016G033200, Potri.001G246900, Potri.009G067200, Potri.014G094900, Potri.002G021800, Potri.009G067100, Potri.006G035400, Potri.006G102000, Potri.016G119300, Potri.010G034800, Potri.007G144600, Potri.013G028500, Potri.010G027000, Potri.008G197400, Potri.008G197500, Potri.012G097800, Potri.015G096400

Subsystem: Nucleotide metabolism